GCF_000154205.1_ASM15420v1_genomic (zimmmermann-kogadeeva-group/GEMsembler): chorismate biosynthesis from 3-dehydroquinate
Organism: an organism or community that the file does not name
3 reactions and 3 genes.

1. ATP:shikimate 3-phosphotransferase, EC 2.7.1.71
   ATP + Shikimate -> H+ + ADP + 3-phosphoshikimate  (cytosol)
   Genes: NZ_DS362239.1_33188_32667
   KEGG R02412; MetaNetX MNXR104379

2. Phosphoenolpyruvate:3-phosphoshikimate 5-O-(1-carboxyvinyl)-transferase, EC 2.5.1.19
   Phosphoenolpyruvate + 3-phosphoshikimate <-> Phosphate + 5-O--1-Carboxyvinyl-3-phosphoshikimate  (cytosol)
   Genes: NZ_DS362220.1_337806_339044
   KEGG R03460; MetaNetX MNXR103226

3. 5-O-(1-Carboxyvinyl)-3-phosphoshikimate phosphate-lyase (chorismate-forming), EC 4.2.3.5, 4.6.1.4
   5-O--1-Carboxyvinyl-3-phosphoshikimate -> Phosphate + Chorismate  (cytosol)
   Genes: NZ_DS362242.1_145940_147007
   KEGG R01714; MetaNetX MNXR96709

Genes: NZ_DS362242.1_145940_147007, NZ_DS362239.1_33188_32667, NZ_DS362220.1_337806_339044